# Sulfur metabolism - Levilactobacillus brevis KB290
KEGG pathway lbk00920
Organism: Levilactobacillus brevis KB290 (Prokaryotes > Bacteria > Bacilli > Levilactobacillus)
Derived from the reference map by orthology, which does not show that the pathway is active here.
Only part of this genome's gene assignments is listed here.
Class: Metabolism > Energy metabolism

Reactions:
  3'-Phosphoadenylyl sulfate => Adenylyl sulfate. 3'-Phosphoadenylyl sulfate + H2O <=> Adenylyl sulfate + Orthophosphate (R00508, EC 3.1.3.7). Catalysed by bifunctional oligoribonuclease and PAP phosphatase NrnA: LVISKB_0844.
